One subsystem of ArabidopsisCoreModel (emilpaulitz/PCM), a genome-scale metabolic model of an organism or community that the file does not name: 3 reactions and 9 genes.

1. Mal dehydrogenase, EC 1.1.1.37
   Malate + NAD+ <=> Oxaloacetate + NADH  (cytosol)
   Genes: MDH2 or MDH3 or MDH1

2. PEP carboxylase, EC 4.1.1.49
   ATP + Oxaloacetate => ADP + Phosphoenolpyruvate + CO2  (cytosol)
   Genes: PCK2 or PCK1

3. PEP carboxylase, EC 4.1.1.31
   Orthophosphate + Oxaloacetate <=> Phosphoenolpyruvate + Bicarbonate  (cytosol)
   Genes: PPC1 or PPC2 or PPC3 or PPC4

Genes: MDH2, MDH3, MDH1, PCK2, PCK1, PPC1, PPC2, PPC3, PPC4

Subsystem: gluconeogenesis